Organism: Homo sapiens
Category: Metabolic

## Description
A triglyceride (TG, triacylglycerol, TAG, or triacylglyceride) is an ester derived from glycerol and three fatty acids. Triglycerides are the main constituents of body fat in humans and other animals, as well as vegetable fat. They are also present in the blood to enable the bidirectional transference of adipose fat and blood glucose from the liver, and are a major component of human skin oils. (Wikipedia) De novo biosynthesis of triglycerides is also known as the phosphatidic acid pathway, and it is mainly associated with the liver and adipose tissue. All membrane-localized enzymes are coloured dark green in the image. First, dihydroxyacetone phosphate (or glycerone phosphate) from glycolysis is used by the cytosolic enzyme glycerol-3-phosphate dehydrogenase [NAD(+)] to synthesize sn-glycerol 3-phosphate. Second, the mitochondrial outer membrane enzyme glycerol-3-phosphate acyltransferase esterifies an acyl-group to the sn-1 position of sn-glycerol 3-phosphate to form 1-acyl-sn-glycerol 3-phosphate (lysophosphatidic acid or LPA). The next three steps are localized to the endoplasmic reticulum membrane. The enzyme 1-acyl-sn-glycerol-3-phosphate acyltransferase converts LPA into phosphatidic acid (1,2-diacyl-sn-glycerol 3-phosphate) by esterifying an acyl-group to the sn-2 position of the glycerol backbone. Next, magnesium-dependent phosphatidate phosphatase catalyzes the conversion of phosphatidic acid into diacylglycerol. Last, the enzyme diacylglycerol O-acyltransferase synthesizes triacylglycerol from diacylglycerol and a fatty acyl-CoA.

## Reactions and transport
1. NADH + Dihydroxyacetone phosphate + Hydrogen Ion => NAD + Glycerol 3-phosphate; catalysed by Glycerol-3-phosphate dehydrogenase [NAD(+)], cytoplasmic (GPD1)
2. Glycerol 3-phosphate + cis-Vaccenoyl-CoA => Coenzyme A + LPA(18:1(11Z)/0:0); catalysed by Glycerol-3-phosphate acyltransferase 1, mitochondrial (GPAM)
3. Arachidonyl-CoA + LPA(18:1(11Z)/0:0) => Coenzyme A + PA(18:1(11Z)/20:4(5Z,8Z,11Z,14Z)); catalysed by 1-acyl-sn-glycerol-3-phosphate acyltransferase alpha (AGPAT1)
4. Water + PA(18:1(11Z)/20:4(5Z,8Z,11Z,14Z)) => DG(18:1(11Z)/20:4(5Z,8Z,11Z,14Z)/0:0) + Phosphate; catalysed by Phosphatidate phosphatase LPIN1 (LPIN1)
5. Nervonoyl-CoA + DG(18:1(11Z)/20:4(5Z,8Z,11Z,14Z)/0:0) => Coenzyme A + TG(18:1(11Z)/20:4(5Z,8Z,11Z,14Z)/24:1(15Z)); catalysed by Diacylglycerol O-acyltransferase 1 (DGAT1)

## Linked pathways
Glycolysis via Dihydroxyacetone phosphate

## Proteins
Glycerol-3-phosphate acyltransferase 1, mitochondrial (GPAM, Q9HCL2); Glycerol-3-phosphate dehydrogenase [NAD(+)], cytoplasmic (GPD1, P21695); 1-acyl-sn-glycerol-3-phosphate acyltransferase alpha (AGPAT1, Q99943); Diacylglycerol O-acyltransferase 1 (DGAT1, O75907); Phosphatidate phosphatase LPIN1 (LPIN1, Q14693)

## Metabolites
Arachidonyl-CoA; Coenzyme A; DG(18:1(11Z)/20:4(5Z,8Z,11Z,14Z)/0:0); Dihydroxyacetone phosphate; Glycerol 3-phosphate; Hydrogen Ion; LPA(18:1(11Z)/0:0); NAD; NADH; Nervonoyl-CoA; PA(18:1(11Z)/20:4(5Z,8Z,11Z,14Z)); Phosphate; TG(18:1(11Z)/20:4(5Z,8Z,11Z,14Z)/24:1(15Z)); Water; cis-Vaccenoyl-CoA

## References
PMID 18238778, PMID 21873652, PMID 16214399, PMID 8944226, PMID 24549054, PMID 7772607, PMID 14702039, PMID 17974005

Pathway: De Novo Triacylglycerol Biosynthesis TG(18:1(11Z)/20:4(5Z,8Z,11Z,14Z)/24:1(15Z)) (SMP0021962, PW022837)